AGORA2 Haemophilus influenzae RdAW: Glutamate metabolism
Organism: Haemophilus influenzae RdAW
3 reactions and 3 genes.
Reactions are grouped by the subsystem they have in other AGORA2 strains.

1. L-Alanine Transaminase, EC 2.6.1.2
   2-Oxoglutarate + L-alanine ⇌ L-glutamate + Pyruvate  (cytoplasm)
   Genes: 656912.3.1039.peg
   Rhea 19456; KEGG R00258; MetaNetX MNXR95698

2. Glutamine Synthetase, EC 6.3.1.2
   ATP + L-glutamate + Ammonium → ADP + L-glutamine + H+ + phosphate  (cytoplasm)
   Genes: 656912.3.148_18.peg
   Rhea 16172; KEGG R00253; MetaNetX MNXR100024

3. glutamate racemase, EC 5.1.1.3
   D-Glutamate ⇌ L-glutamate  (cytoplasm)
   Genes: 656912.3.901.peg
   MetaNetX MNXR31606